Path2Models BMID000000140617: Fatty acid degradation
Organism: Mycoplasma bovis (strain Hubei-1)
1 reaction and 3 genes.
The model assigns no subsystems; reactions are grouped by the KEGG pathway of their KEGG reaction, so a group may be only a fragment of its pathway. Arrows are two-way because the pipeline did not curate directions.

- H(+) + NADH(2-) + aldehyde <-> NAD(+) + a primary alcohol in the intracellular. primary_alcohol:NAD+ oxidoreductase (EC 1.1.1.1, 1.1.1.71), encoded by MetaCyc_GHJX_310_MONOMER or MetaCyc_GHJX_336_MONOMER or MetaCyc_GHJX_351_MONOMER.